Fischerella-sp-NIES-3754 (paromita98/RECONSTRUCTION-OF-GENOME-SCALE-METABOLIC-MODEL): cyclic electron flow
Organism: an organism or community that the file does not name
5 reactions and 1 gene.

1. Plastoquinol:oxidized-plastocyanin oxidoreductase, EC 7.1.1.6, 1.10.9.1
   Plastoquinol-1 + 2 Oxidized plastocyanin -> 2 H+ + 2 Reduced plastocyanin + Plastoquinone-1  (cytosol)

2. Plastoquinol:oxidized-plastocyanin oxidoreductase, EC 7.1.1.6, 1.10.9.1
   2 Oxidized plastocyanin + Plastoquinol-9 -> 2 H+ + 2 Reduced plastocyanin + Plastoquinone A  (cytosol)

3. plastoquinol-plastocyanin reductase, EC 7.1.1.6, 1.10.9.1
   2 H+ [cytosol] + 2 Oxidized-Plastocyanins [cytosol] + (all-E)-2,3-dimethyl-5-(3,7,11,15,19,23,27,31,35-nonamethyl-2,6,10,14,18,22,26,30,34-hexatricontanonaenyl)-1,4-benzenediol [cytosol] -> 4 H+ [extracellular space] + (all-E)-2,3-dimethyl-5-(3,7,11,15,19,23,27,31,35-nonamethyl-2,6,10,14,18,22,26,30,34-hexatricontanonaenyl)-2,5-cyclohexadiene-1-4-dione [cytosol] + 2 Plastocyanin-Reduced [cytosol]

4. plastocyanin:ferredoxin oxidoreductase (light-dependent), EC 1.97.1.12
   Oxidizedferredoxin + hn + Plastocyanin-Reduced -> Reducedferredoxin + Oxidized-Plastocyanins  (cytosol)
   Genes: NZ_AP017305_1_4384530_4384129

5. plastoquinol-plastocyanin reductase, EC 7.1.1.6, 1.10.9.1
   2 Oxidized-Plastocyanins + plastoquinol A -> 4 H+ + Plastoquinone A + 2 Plastocyanin-Reduced  (cytosol)